P. pastoris model iMT1026 v3 (ymorningrock/ferulic-acid-tolerance): genome-scale metabolic model of Komagataella phaffii GS115
File iMT1026_glyc.xml in the GitHub repository ymorningrock/ferulic-acid-tolerance.

The model has 2242 reactions, 1710 metabolites and 1026 genes. Metabolites by compartment: cytosol 898, mitochondria 340, extracellular space 176, peroxisome 122, endoplasmic Reticulum 72, nucleus 40, vacuole 33, Golgi Apparatus 28, mitochondrial intermembrane space 1.

Subsystems (reactions, genes):
- Exchange reaction: 175, 0
- Transport, Extracellular: 171, 60
- Nucleotide Metabolism: 158, 67
- Transport, Mitochondrial: 153, 27
- Fatty Acid Biosynthesis: 147, 30
- Sphingolipid Metabolism: 69, 16
- Fatty Acid Degradation: 68, 13
- Transport, Peroxisomal: 65, 4
- Tyrosine, Tryptophan, and Phenylalanine Metabolism: 61, 44
- Phospholipid Metabolism: 60, 47
- tRNA charging: 55, 47
- Sterol Metabolism: 53, 37
- Sphingolipid metabolism: 52, 10
- Valine, Leucine, and Isoleucine Metabolism: 50, 13
- Transport, ER: 39, 0
- Inositol phosphate metabolism: 36, 14
- Arginine and Proline Metabolism: 34, 26
- Transport, Nuclear: 33, 0
- N-Glycan metabolism: 31, 36
- Folate Metabolism: 31, 19
- Transport, Vacuolar: 31, 11
- Threonine and Lysine Metabolism: 30, 20
- Glycine and Serine Metabolism: 25, 20
- Other Amino Acid Metabolism: 24, 31
- Reactions with no subsystem: 24, 15
- Citric Acid Cycle: 24, 19
- Pyruvate Metabolism: 23, 26
- Glycolysis/Gluconeogenesis: 23, 23
- NAD Biosynthesis: 21, 10
- Oxidative Phosphorylation: 20, 127
- Complex Alcohol Metabolism: 20, 8
- Histidine Metabolism: 19, 11
- Thiamine Metabolism: 18, 8
- Vitamin and cofactor biosynthesis: 17, 7
- Methionine Metabolism: 17, 16
- Quinone Biosynthesis: 17, 9
- Biomass composition: 16, 0
- Glutamate metabolism: 15, 13
- Pantothenate and CoA Biosynthesis: 15, 14
- Porphyrin and Chlorophyll Metabolism: 15, 16
- Pyridoxine Metabolism: 14, 7
- Biomass Composition: 14, 40
- Glycerolipid Metabolism: 14, 15
- Transport, Golgi Apparatus: 13, 2
- Carbohydrate metabolism: 13, 19
- Alanine and Aspartate Metabolism: 12, 11
- Pyruvate metabolism: 11, 13
- Sugar alcohol and other sugar metabolism: 11, 8
- Riboflavin Metabolism: 11, 10
- Pentose Phosphate Pathway: 11, 15
- Glycosylphosphatidylinositol(GPI)-anchor biosynthesis: 11, 22
- Other: 10, 14
- Amino sugar and nucleotide sugar metabolism: 10, 14
- Methanol Metabolism: 10, 11
- Fructose and Mannose Metabolism: 9, 9
- Cysteine metabolism: 9, 8
- Methanol metabolism: 8, 13
- Recombinant protein production: 8, 0
- Cysteine Metabolism: 7, 8
- Propanoate metabolism: 6, 3
- Pantothenate and CoA biosynthesis: 6, 4
- Alternate Carbon Metabolism: 6, 4
- Arginine and proline metabolism: 6, 4
- Glyoxylate and dicarboxylate metabolism: 6, 4
- Lipoic acid metabolism: 6, 3
- Galactose metabolism: 5, 4
- Folate metabolism: 5, 1
- Methionine metabolism: 5, 2
- Pentose phosphate pathway: 5, 6
- Arabinose Metabolism: 4, 4
- Polyphosphate metabolism: 3, 4
- Glycosylation pathway: 3, 6
- Riboflavin metabolism: 3, 2
- Fructose and mannose metabolism: 3, 7
- Glutamine Metabolism: 3, 5
- Asparagine metabolism: 2, 2
- Nitrogen Metabolism: 2, 1
- Pantothenate and COA Biosynthesis: 1, 0
- Exchange and demand reactions: 1, 0

Biomass reaction Biomass composition (g/g): 71.98 H2O + 71.98 ATP + 0.062 Lipids + 0.37 Protein + 0.369 Carbohydrates + 0.066 RNA + 0.0013 DNA + Cofactors and small molecules => 71.98 H+ + 71.98 Phosphate + 71.98 ADP + Biomass

Biomass reaction Biomass composition 80:20 (g/g): 104.7 H2O + 104.7 ATP + 0.088 Lipids + 0.349 Protein + 0.359 Carbohydrates + 0.05 RNA + 0.001 DNA + Cofactors and small molecules => 104.7 H+ + 104.7 Phosphate + 104.7 ADP + Biomass